One subsystem of P3_H11 (Mvgnu/glyclact), a genome-scale metabolic model of an organism or community that the file does not name: 6 reactions.
The model file names no subsystems; reactions are grouped by the subsystem or pathway that their identifiers have in BiGG, VMH, KEGG or MetaCyc, so a group may be only a fragment of its pathway.

1. CHOLINE-SULFATASE-RXN, EC 3.1.6.6
   Choline sulfate + H2O => Choline + H+ + Sulfate  (cytosol)

2. Carnitine 3 dehydrogenase
   L-Carnitine + NAD+ => 3 dehydrocarnitine + H+ + NADH  (cytosol)

3. 3 oxoacid CoA transferase  Succinyl CoA dehydrocarnitine
   3 dehydrocarnitine + Succinyl-CoA => 3 dehydrocarnitine coenzyme A + Succinate  (cytosol)

4. Glycine betaine CoA C acetyltransferase
   CoA + 3 dehydrocarnitine coenzyme A <=> Acetyl-CoA + Glycine betaine coenzyme A  (cytosol)

5. Glycine betaine CoA thioesterase
   Glycine betaine coenzyme A + H2O => CoA + Glycine betaine + H+  (cytosol)

6. Gamma glutamyl gamma aminobutyric acid dehydrogenase
   Gamma-glutamyl-gamma-butyraldehyde + H2O + NAD+ <=> Gamma-glutamyl-gamma aminobutyric acid + 2 H+ + NADH  (cytosol)

Subsystem: Alternate Carbon and Nitrogen source, Amines and Polyamines Metabolism